AGORA2 Acinetobacter baumannii NIPH 335: Histidine metabolism
Organism: Acinetobacter baumannii NIPH 335
17 reactions and 19 genes.

reaction | equation | compartment | EC | gene rule | PMID
ATPPRT: ATP phosphoribosyltransferase | ATP + 5-Phospho-alpha-D-ribose 1-diphosphate -> Diphosphate + 1-(5-Phosphoribosyl)-ATP | cytosol | 2.4.2.17 | 1217633.3.2375_2.peg | -
PRATPP: phosphoribosyl-ATP pyrophosphatase | H2O + 1-(5-Phosphoribosyl)-ATP -> H+ + Diphosphate + 1-(5-Phosphoribosyl)-AMP | cytosol | 3.6.1.31 | 1217633.3.3371_5_4.peg | -
PRAMPC: phosphoribosyl-AMP cyclohydrolase | H2O + 1-(5-Phosphoribosyl)-AMP -> 1-(5-Phosphoribosyl)-5-[(5-phosphoribosylamino)methylideneamino]imidazole-4-carboxamide | cytosol | 3.5.4.19 | 1217633.3.3371_5_4.peg | -
PRMICI: 1-(5-phosphoribosyl)-5-[(5-phosphoribosylamino)methylideneamino)imidazole-4-carboxamide isomerase | 1-(5-Phosphoribosyl)-5-[(5-phosphoribosylamino)methylideneamino]imidazole-4-carboxamide <-> 5-[(5-phospho-1-deoxyribulos-1-ylamino)methylideneamino]-1-(5-phosphoribosyl)imidazole-4-carboxamide | cytosol | 5.3.1.16 | 1217633.3.265_6.peg | -
IG3PS: Imidazole-glycerol-3-phosphate synthase | L-glutamine + 5-[(5-phospho-1-deoxyribulos-1-ylamino)methylideneamino]-1-(5-phosphoribosyl)imidazole-4-carboxamide -> 5-Amino-1-(5-Phospho-D-ribosyl)imidazole-4-carboxamide + D-erythro-1-(Imidazol-4-yl)glycerol 3-phosphate + L-glutamate + H+ | cytosol | 2.4.2.- | 1217633.3.269_7.peg | -
IGPDH: imidazoleglycerol-phosphate dehydratase | D-erythro-1-(Imidazol-4-yl)glycerol 3-phosphate -> H2O + 3-(Imidazol-4-yl)-2-oxopropyl phosphate | cytosol | 4.2.1.19 | 1217633.3.270_8.peg | -
HSTPTr: Histidinol-phosphate aminotransferase (EC 2.6.1.9) | 2-Oxoglutarate + L-Histidinol phosphate <-> L-glutamate + 3-(Imidazol-4-yl)-2-oxopropyl phosphate | cytosol | 2.6.1.9 | 1217633.3.3089_9.peg | -
HISTP: histidinol-phosphatase | H2O + L-Histidinol phosphate -> L-Histidinol + phosphate | cytosol | 3.1.3.15 | - | -
HISTD: histidinol dehydrogenase | H2O + L-Histidinol + 2 NAD+ -> 3 H+ + L-histidine + 2 NADH | cytosol | 1.1.1.23 | 1217633.3.3090_15.peg | -
HISD: Histidase | L-histidine -> Ammonium + Urocanate | cytosol | 4.3.1.3 | F920_RS04825 | -
URCN: Urocanase | H2O + Urocanate -> 4-Imidazolone-5-propanoate | cytosol | 4.2.1.49 | F920_RS04820 | -
IZPN: Imidazolonepropionase | 4-Imidazolone-5-propanoate + H2O -> N-Formimidoyl-L-glutamate + H+ | cytosol | 3.5.2.7 | F920_RS04835 | -
FGLU: formimidoylglutamase | N-Formimidoyl-L-glutamate + H2O + H+ -> Formamide + L-glutamate | cytosol | 3.5.3.8 | F920_RS04840 | -
HISTDOX: L-histidinol:NAD+ oxidoreductase | L-Histidinol + NAD+ <-> H+ + L-Histidinal + NADH | cytosol | - | F920_RS19785 | -
HISTLOX: L-histidinal:NAD+ oxidoreductase | H2O + L-Histidinal + NAD+ -> 2 H+ + L-histidine + NADH | cytosol | - | F920_RS19785 | -
IMACTD: Imidazole Acetaldeyde Dehydrogenase | H2O + imidazole-4-acetaldehyde + NAD+ -> 2 H+ + imidazol-4-ylacetate + NADH | cytosol | 1.2.1.3 | F920_RS18465 or F920_RS20645 or F920_RS10010 or F920_RS17545 | -
INHINDH: iad[c] amidohydrolase | H2O + Indole-3-acetamide -> indole-3-acetate + Ammonium | cytosol | 3.5.1.4 | F920_RS09500 or F920_RS18070 or F920_RS16585 | -

Genes: 1217633.3.2375_2.peg, F920_RS04840, F920_RS04825, 1217633.3.3090_15.peg, F920_RS19785, 1217633.3.3089_9.peg, 1217633.3.269_7.peg, 1217633.3.270_8.peg, F920_RS18465, F920_RS20645, F920_RS10010, F920_RS17545, F920_RS09500, F920_RS18070, F920_RS16585, F920_RS04835, 1217633.3.3371_5_4.peg, 1217633.3.265_6.peg, F920_RS04820